One subsystem of P1_F12 (Mvgnu/glyclact), a genome-scale metabolic model of an organism or community that the file does not name: 68 reactions and 42 genes.
The model file names no subsystems; reactions are grouped by the subsystem or pathway that their identifiers have in BiGG, VMH, KEGG or MetaCyc, so a group may be only a fragment of its pathway.

- Adenosine + H2O + H+ → Inosine + Ammonium in the cytosol. Adenosine deaminase (EC 3.5.4.4), encoded by BPNFEDHH_00410 or BPNFEDHH_01447.
- H2O + Inosine → Hypoxanthine + D-Ribose in the cytosol. Inosine hydrolase (EC 3.2.2.1, 3.2.2.2, 3.2.2.8), encoded by BPNFEDHH_00359 or BPNFEDHH_01470 or BPNFEDHH_01518.
- Hypoxanthine + 5-Phospho-alpha-D-ribose 1-diphosphate → IMP + Diphosphate in the cytosol. Hypoxanthine phosphoribosyltransferase (Hypoxanthine) (EC 2.4.2.8), encoded by BPNFEDHH_01577.
- Adenine + H2O + H+ → Hypoxanthine + Ammonium in the cytosol. Adenine deaminase (EC 3.5.4.2), encoded by BPNFEDHH_00284 or BPNFEDHH_00410.
- AMP + ATP ⇌ 2 ADP in the cytosol. Adenylate kinase (EC 2.7.4.3), encoded by BPNFEDHH_01389.
- AMP + GTP ⇌ ADP + GDP in the cytosol. Adentylate kinase (GTP) (EC 2.7.4.10, 2.7.4.4), encoded by BPNFEDHH_01389.
- ATP → CAMP + Diphosphate in the cytosol. Adenylate cyclase (EC 4.6.1.1), no gene assigned.
- CAMP + H2O → AMP + H+ in the cytosol. 3',5'-cyclic-nucleotide phosphodiesterase (EC 3.1.4.17, 3.1.4.53), encoded by BPNFEDHH_00108.
- Adenosine + ATP → ADP + AMP + H+ in the cytosol. Adenosine kinase (EC 2.7.1.20, 2.7.1.74), encoded by BPNFEDHH_01389.
- ADPribose + H2O → AMP + 2 H+ + Alpha-D-Ribose 5-phosphate in the cytosol. ADPribose diphosphatase (EC 3.6.1.13), encoded by BPNFEDHH_00305 or BPNFEDHH_00445.
- Adenine + 5-Phospho-alpha-D-ribose 1-diphosphate → AMP + Diphosphate in the cytosol. Adenine phosphoribosyltransferase (EC 2.4.2.7, 2.4.2.8), encoded by BPNFEDHH_00977 or BPNFEDHH_01753.
- ATP + H2O + H+ → ITP + Ammonium in the cytosol. ATP amine hydrolysis (spontaneous) (EC 3.5.4.17, 3.5.4.18), spontaneous (no gene).
- AMP + ITP ⇌ ADP + IDP in the cytosol. Adentylate kinase (ITP), encoded by BPNFEDHH_01389.
- H2O + ITP → H+ + IMP + Diphosphate in the cytosol. Nucleoside triphosphate pyrophosphorylase (itp) (EC 3.6.1.-, 3.6.1.8, 3.6.1.9), encoded by BPNFEDHH_00207.
- Cytosine + H2O + H+ → Ammonium + Uracil in the cytosol. Cytosine deaminase (EC 3.5.4.1), encoded by BPNFEDHH_01447.
- 5-Phospho-alpha-D-ribose 1-diphosphate + Uracil → Diphosphate + UMP in the cytosol. Uracil phosphoribosyltransferase (EC 2.4.2.9), encoded by BPNFEDHH_00876 or BPNFEDHH_00941.
- ATP + UMP ⇌ ADP + UDP in the cytosol. UMP kinase (EC 2.7.4.14, 2.7.4.22, 2.7.4.4), encoded by BPNFEDHH_00667 or BPNFEDHH_00744.
- Cytidine + H2O + H+ → Ammonium + Uridine in the cytosol. Cytidine deaminase (EC 3.5.4.5), encoded by BPNFEDHH_00038 or BPNFEDHH_00611.
- ATP + CMP ⇌ ADP + CDP in the cytosol. Cytidylate kinase (CMP) (EC 2.7.4.14, 2.7.4.25), encoded by BPNFEDHH_00744.
- ATP + CDP ⇌ ADP + CTP in the cytosol. Nucleoside-diphosphate kinase (ATP:CDP) (EC 2.7.4.6), encoded by BPNFEDHH_00376 or BPNFEDHH_01716.
- CTP + H2O → CDP + H+ + Phosphate in the cytosol. Nucleoside-triphosphatase (CTP) (EC 3.6.1.15, 3.6.1.5), encoded by BPNFEDHH_00207.
- CDP + H+ + Phosphoenolpyruvate → CTP + Pyruvate in the cytosol. Pyruvate kinase(4) (EC 2.7.1.40), no gene assigned.
- CTP + Reduced thioredoxin → DCTP + H2O + Oxidized thioredoxin in the cytosol. Ribonucleoside triphosphate reductase  CTP (EC 1.17.4.2), encoded by BPNFEDHH_01047 or BPNFEDHH_01048 or BPNFEDHH_01427 or BPNFEDHH_01901.
- ATP + DCDP ⇌ ADP + DCTP in the cytosol. Nucleoside-diphosphate kinase (ATP:dCDP) (EC 2.7.4.6), encoded by BPNFEDHH_01716.
- CDP + Reduced thioredoxin → DCDP + H2O + Oxidized thioredoxin in the cytosol. Ribonucleoside-diphosphate reductase (CDP) (EC 1.17.4.1), encoded by BPNFEDHH_01427 or BPNFEDHH_01901 or (BPNFEDHH_01426 and BPNFEDHH_01428).
- ATP + DCMP ⇌ ADP + DCDP in the cytosol. Cytidylate kinase (dCMP) (EC 2.7.4.13, 2.7.4.14, 2.7.4.25), encoded by BPNFEDHH_00744.
- Deoxyadenosine + H2O + H+ → Deoxyinosine + Ammonium in the cytosol. Deoxyadenosine deaminase (EC 3.5.4.4), encoded by BPNFEDHH_00410.
- ATP + DAMP ⇌ ADP + DADP in the cytosol. Deoxyadenylate kinase (EC 2.7.4.11, 2.7.4.13, 2.7.4.3), encoded by BPNFEDHH_01389.
- ATP + DADP ⇌ ADP + DATP in the cytosol. Nucleoside-diphosphate kinase (ATP:dADP) (EC 2.7.4.6), encoded by BPNFEDHH_01716.
- DATP + H2O + H+ → DITP(4-) + Ammonium in the cytosol. DATP amine hydrolysis (spontaneous), spontaneous (no gene).
- DITP(4-) + H2O → DIDP; 2'-deoxyinosine-5'-diphosphate(3-) + H+ + Phosphate in the cytosol. Nucleoside-triphosphatase (dITP), encoded by BPNFEDHH_00207.
- DITP(4-) + H2O → DIMP C10H12N4O7P + H+ + Diphosphate in the cytosol. Nucleoside triphosphate pyrophosphorylase (ditp) (EC 3.6.1.-, 3.6.1.66), encoded by BPNFEDHH_00207.
- DIMP C10H12N4O7P + H2O → Deoxyinosine + Phosphate in the cytosol. 5'-nucleotidase (dIMP), no gene assigned.
- ATP + DGMP ⇌ ADP + DGDP in the cytosol. Deoxyguanylate kinase (dGMP:ATP) (EC 2.7.4.12, 2.7.4.13, 2.7.4.8), encoded by BPNFEDHH_01336 or BPNFEDHH_01977.
- ATP + DGDP ⇌ ADP + DGTP in the cytosol. Nucleoside-diphosphate kinase (ATP:dGDP) (EC 2.7.4.6), encoded by BPNFEDHH_01716.
- GTP + H2O + H+ → Ammonium + XTP in the cytosol. GTP amine hydrolysis (spontaneous), spontaneous (no gene).
- H2O + XTP → H+ + Diphosphate + Xanthosine 5'-phosphate in the cytosol. Nucleoside triphosphate pyrophosphorylase (xtp) (EC 3.6.1.-, 3.6.1.66), encoded by BPNFEDHH_00207.
- H2O + Xanthosine 5'-phosphate → Phosphate + Xanthosine in the cytosol. 5'-nucleotidase (XMP) (EC 3.1.3.5), no gene assigned.
- H2O + Xanthosine → D-Ribose + Xanthine in the cytosol. Xanthosine hydrolase (EC 3.2.2.1), encoded by BPNFEDHH_00359 or BPNFEDHH_01518.
- 5-Phospho-alpha-D-ribose 1-diphosphate + Xanthine → Diphosphate + Xanthosine 5'-phosphate in the cytosol. Xanthine phosphoribosyltransferase (EC 2.4.2.22, 2.4.2.8), encoded by BPNFEDHH_01110.
- GTP → 3',5'-Cyclic GMP + Diphosphate in the cytosol. Guanylate cyclase (EC 4.6.1.1, 4.6.1.2), encoded by BPNFEDHH_01067.
- 3',5'-Cyclic GMP + H2O → GMP + H+ in the cytosol. 3',5'-cyclic-nucleotide phosphodiesterase (EC 3.1.4.17, 3.1.4.35), encoded by BPNFEDHH_00108 or BPNFEDHH_01067.
- ATP + GMP ⇌ ADP + GDP in the cytosol. Guanylate kinase (GMP:ATP) (EC 2.7.4.8), encoded by BPNFEDHH_01336 or BPNFEDHH_01977.
- GMP + H2O → Guanosine + Phosphate in the cytosol. 5'-nucleotidase (GMP) (EC 3.1.3.5), no gene assigned.
- Guanine + 5-Phospho-alpha-D-ribose 1-diphosphate → GMP + Diphosphate in the cytosol. Guanine phosphoribosyltransferase (EC 2.4.2.22, 2.4.2.7, 2.4.2.8), encoded by BPNFEDHH_01577.
- ATP + GDP ⇌ ADP + GTP in the cytosol. Nucleoside-diphosphate kinase (ATP:GDP) (EC 2.7.4.6), encoded by BPNFEDHH_00376 or BPNFEDHH_01716.
- ATP + UDP ⇌ ADP + UTP in the cytosol. Nucleoside-diphosphate kinase (ATP:UDP) (EC 2.7.4.6), encoded by BPNFEDHH_01716.
- Reduced thioredoxin + UTP → DUTP + H2O + Oxidized thioredoxin in the cytosol. Ribonucleoside triphosphate reductase  UTP (EC 1.17.4.2), encoded by BPNFEDHH_01047 or BPNFEDHH_01048 or BPNFEDHH_01427 or BPNFEDHH_01901.
- DUTP + H2O → DUMP + H+ + Diphosphate in the cytosol. DUTP diphosphatase (EC 3.6.1.-, 3.6.1.23, 3.6.1.9), encoded by BPNFEDHH_01587.
- DUMP + 5,10-Methylenetetrahydrofolate → 7,8-Dihydrofolate + DTMP in the cytosol. Thymidylate synthase (EC 2.1.1.45), encoded by BPNFEDHH_00054.
- ATP + DTMP ⇌ ADP + DTDP in the cytosol. DTMP kinase (EC 2.7.4.12, 2.7.4.13, 2.7.4.9), encoded by BPNFEDHH_01453.
- ATP + DTDP ⇌ ADP + DTTP in the cytosol. Nucleoside-diphosphate kinase (ATP:dTDP) (EC 2.7.4.6), encoded by BPNFEDHH_01716.
- ATP + DUMP ⇌ ADP + DUDP in the cytosol. Uridylate kinase (dUMP) (EC 2.7.4.13, 2.7.4.4, 2.7.4.9), encoded by BPNFEDHH_00667 or BPNFEDHH_01453.
- ATP + DUDP ⇌ ADP + DUTP in the cytosol. Nucleoside-diphosphate kinase (ATP:dUDP) (EC 2.7.4.6), encoded by BPNFEDHH_01716.
- ATP + H+ + Nicotinate D-ribonucleotide ⇌ Deamino-NAD+ + Diphosphate in the cytosol. Nicotinate-nucleotide adenylyltransferase (EC 2.7.7.1, 2.7.7.18), encoded by BPNFEDHH_02002.
- DCMP + H2O → Deoxycytidine + Phosphate in the cytosol. 5'-nucleotidase (dCMP) (EC 3.1.3.5, 3.1.3.89), no gene assigned.
- Deoxycytidine + H2O + H+ → Deoxyuridine + Ammonium in the cytosol. Deoxycytidine deaminase (EC 3.5.4.5), encoded by BPNFEDHH_00038 or BPNFEDHH_00611.
- ATP + Deoxyuridine → ADP + DUMP + H+ in the cytosol. Deoxyuridine kinase (ATP:Deoxyuridine) (EC 2.7.1.145, 2.7.1.21), encoded by BPNFEDHH_01876.
- DGMP + H2O → Deoxyguanosine + Phosphate in the cytosol. 5'-nucleotidase (dGMP) (EC 3.1.3.5, 3.1.3.89), no gene assigned.
- GTP + H2O → GDP + H+ + Phosphate in the cytosol. Nucleoside-triphosphatase (GTP) (EC 3.6.1.15, 3.6.1.5, 3.6.5.1, 3.6.5.2, 3.6.5.3, 3.6.5.4, 3.6.5.5, 3.6.5.6), encoded by BPNFEDHH_00859 or BPNFEDHH_01321 or BPNFEDHH_01362 or (BPNFEDHH_00207 and BPNFEDHH_00224 and BPNFEDHH_01362 and BPNFEDHH_01604).
- H+ + Phosphoenolpyruvate + UDP → Pyruvate + UTP in the cytosol. Pyruvate kinase(2) (EC 2.7.1.40), no gene assigned.
- ADP + Reduced thioredoxin → DADP + H2O + Oxidized thioredoxin in the cytosol. Ribonucleoside-diphosphate reductase (ADP) (EC 1.17.4.1), encoded by BPNFEDHH_01427 or BPNFEDHH_01901 or (BPNFEDHH_01426 and BPNFEDHH_01428).
- GDP + Reduced thioredoxin → DGDP + H2O + Oxidized thioredoxin in the cytosol. Ribonucleoside-diphosphate reductase (GDP) (EC 1.17.4.1), encoded by BPNFEDHH_01427 or BPNFEDHH_01901 or (BPNFEDHH_01426 and BPNFEDHH_01428).
- Reduced thioredoxin + UDP → DUDP + H2O + Oxidized thioredoxin in the cytosol. Ribonucleoside-diphosphate reductase (UDP) (EC 1.17.4.1), encoded by BPNFEDHH_01427 or BPNFEDHH_01901 or (BPNFEDHH_01426 and BPNFEDHH_01428).
- ATP + Reduced thioredoxin → DATP + H2O + Oxidized thioredoxin in the cytosol. Ribonucleoside triphosphate reductase  ATP (EC 1.17.4.2), encoded by BPNFEDHH_01047 or BPNFEDHH_01048 or BPNFEDHH_01427 or BPNFEDHH_01901.
- GTP + Reduced thioredoxin → DGTP + H2O + Oxidized thioredoxin in the cytosol. Ribonucleoside triphosphate reductase  GTP (EC 1.17.4.2), encoded by BPNFEDHH_01047 or BPNFEDHH_01048 or BPNFEDHH_01427 or BPNFEDHH_01901.
- ATP + Thymidine → ADP + DTMP + H+ in the cytosol. Thymidine kinase (ATP:thymidine) (EC 2.7.1.145, 2.7.1.21), encoded by BPNFEDHH_01876.
- Phosphate + Thymidine ⇌ 2-Deoxy-D-ribose 1-phosphate + Thymine in the cytosol. Thymidine phosphorylase (EC 2.4.2.2, 2.4.2.4), no gene assigned.

Genes: BPNFEDHH_00410, BPNFEDHH_01447, BPNFEDHH_00284, BPNFEDHH_01389, BPNFEDHH_00305, BPNFEDHH_00445, BPNFEDHH_00977, BPNFEDHH_01753, BPNFEDHH_00038, BPNFEDHH_00611, BPNFEDHH_00744, BPNFEDHH_01336, BPNFEDHH_01977, BPNFEDHH_01453, BPNFEDHH_01876, BPNFEDHH_01587, BPNFEDHH_01067, BPNFEDHH_01577, BPNFEDHH_00359, BPNFEDHH_01470, BPNFEDHH_01518, BPNFEDHH_00376, BPNFEDHH_01716, BPNFEDHH_02002, BPNFEDHH_00207, BPNFEDHH_00859, BPNFEDHH_01321, BPNFEDHH_01362, BPNFEDHH_00224, BPNFEDHH_01604, BPNFEDHH_00108, BPNFEDHH_01427, BPNFEDHH_01901, BPNFEDHH_01426, BPNFEDHH_01428, BPNFEDHH_01047, BPNFEDHH_01048, BPNFEDHH_00054, BPNFEDHH_00667, BPNFEDHH_00876, BPNFEDHH_00941, BPNFEDHH_01110

Subsystem: Nucleotide Salvage Pathway